Gut microbiome atlas model msp_0906: Arginine and proline metabolism
Organism: [Clostridium] sp. 2789STDY5834924 (metagenomic species pangenome msp_0906)
19 reactions.
The model file names no subsystems; reactions are grouped by the subsystem or pathway that their identifiers have in BiGG, VMH, KEGG or MetaCyc, so a group may be only a fragment of its pathway.

1. L-Arginine carboxy-lyase, EC 4.1.1.19
   L-Arginine + H+ -> CO2 + Agmatine  (cytosol)

2. Agmatine iminohydrolase, EC 3.5.3.12
   H2O + Agmatine -> NH3 + N-Carbamoylputrescine  (cytosol)

3. N-Carbamoylputrescine amidohydrolase, EC 3.5.1.53
   H2O + 2 H+ + N-Carbamoylputrescine -> CO2 + NH3 + Putrescine  (cytosol)

4. putrescine:2-oxoglutarate aminotransferase, EC 2.6.1.29, 2.6.1.82
   2-Oxoglutarate + Putrescine <-> L-Glutamate + 4-Aminobutanal  (cytosol)

5. ATP:L-glutamate 5-phosphotransferase, EC 2.7.2.11
   ATP + L-Glutamate + H+ <-> ADP + L-Glutamyl 5-phosphate  (cytosol)

6. L-Glutamate-5-semialdehyde:NADP+ 5-oxidoreductase (phosphorylationg), EC 1.2.1.41
   NADP + Phosphate + L-Glutamate5-semialdehyde <-> NADPH + L-Glutamyl 5-phosphate  (cytosol)

7. N2-Acetyl-L-ornithine:2-oxoglutarate aminotransferase, EC 2.6.1.11
   2-Oxoglutarate + N-Acetylornithine <-> L-Glutamate + 2-Acetamido-5-oxopentanoate  (cytosol)

8. N-Acetyl-L-glutamate-5-semialdehyde:NADP+ 5-oxidoreductase, EC 1.2.1.38
   NADP + Phosphate + 2-Acetamido-5-oxopentanoate <-> NADPH + n-acetylglutamyl-phosphate  (cytosol)

9. ATP:N-acetyl-L-glutamate 5-phosphotransferase, EC 2.7.2.8
   ATP + H+ + N-Acetyl-L-glutamate <-> ADP + n-acetylglutamyl-phosphate  (cytosol)

10. 4-aminobutanal:NAD+ 1-oxidoreductase, EC 1.2.1.19, 1.2.1.3
   H2O + NAD + 4-Aminobutanal -> NADH + 2 H+ + GABA  (cytosol)

11. N2-Acetyl-L-ornithine amidohydrolase, EC 3.5.1.14, 3.5.1.16
   H2O + N-Acetylornithine -> Acetate + Ornithine  (cytosol)

12. Carbamoyl-phosphate:L-ornithine carbamoyltransferase, EC 2.1.3.3
   Ornithine + Carbamoylphosphate -> Phosphate + 2 H+ + Citrulline  (cytosol)

13. L-Proline:NAD+ 5-oxidoreductase, EC 1.5.1.2
   NAD + L-Proline <-> NADH + H+ + 1-Pyrroline-5-carboxylate  (cytosol)

14. L-Proline:NADP+ 5-oxidoreductase, EC 1.5.1.2
   NADP + L-Proline <-> NADPH + H+ + 1-Pyrroline-5-carboxylate  (cytosol)

15. Creatinine amidohydrolase, EC 3.5.2.10
   H2O + Creatinine -> Creatine  (cytosol)

16. 4-Guanidinobutanamide amidohydrolase, EC 3.5.1.4
   H2O + 4-Guanidinobutanamide -> NH3 + 4-Guanidinobutanoate  (cytosol)

17. trans-4-Hydroxy-L-proline:NAD+ 5-oxidoreductase, EC 1.5.1.2, 1.5.1.12
   NAD + trans-4-Hydroxy-L-proline <-> NADH + H+ + 3-Hydroxy-L-1-pyrroline-5-carboxylate  (cytosol)

18. trans-4-Hydroxy-L-proline:NADP+ 5-oxidoreductase, EC 1.5.1.2, 1.5.1.12
   NADP + trans-4-Hydroxy-L-proline <-> NADPH + H+ + 3-Hydroxy-L-1-pyrroline-5-carboxylate  (cytosol)

19. D-Aspartate:2-oxoglutarate aminotransferase, EC 2.6.1.21
   D-Aspartate + 4-Hydroxy-2-oxoglutarate <-> Oxaloacetate + 4-Hydroxy-L-glutamate  (cytosol)